Path2Models BMID000000141862: Chloroalkane and chloroalkene degradation
Organism: Bacillus thuringiensis subsp. konkukian (strain 97-27)
7 reactions and 21 genes.
The model assigns no subsystems; reactions are grouped by the KEGG pathway of their KEGG reaction, so a group may be only a fragment of its pathway. Arrows are two-way because the pipeline did not curate directions.

1. Chloroacetic acid halidohydrolase, EC 3.8.1.10, 3.8.1.2, 3.8.1.3, 3.8.1.9
   H(+) + glycolate + Cl(-) ⇌ chloroacetate + H2O  (intracellular)
   Genes: BT9727_3132 or BT9727_5088 or MetaCyc_GJID_352_MONOMER or MetaCyc_GJID_4588_MONOMER or MetaCyc_GJID_3209_MONOMER or MetaCyc_GJID_5180_MONOMER

2. Chloroacetaldehyde:NAD+ oxidoreductase, EC 1.2.1.-, 1.2.1.3
   2 H(+) + NADH(2-) + chloroacetate ⇌ chloroacetaldehyde + H2O + NAD(+)  (intracellular)
   Genes: BT9727_2591 or BT9727_3313

3. R05351, EC 1.1.1.-
   H(+) + NADH(2-) + acetyl-CoA(4-) ⇌ CoA + oxirane + NAD(+)  (intracellular)
   Genes: BT9727_0585 or BT9727_1689 or BT9727_2541 or BT9727_2971 or BT9727_3174 or BT9727_3465

4. trans-3-Chloro-2-propene-1-ol:NAD+ oxidoreductase, EC 1.1.1.1
   H(+) + NADH(2-) + trans-3-Chloroallyl aldehyde ⇌ 3-chloroprop-2-en-1-ol + NAD(+)  (intracellular)
   Genes: BT9727_0165 or BT9727_2006 or BT9727_2050 or BT9727_2367 or BT9727_2881 or BT9727_3273 or BT9727_4104

5. cis-3-chloro-2-propene-1-ol:NAD+ oxidoreductase, EC 1.1.1.1
   H(+) + NADH(2-) + cis-3-Chloroallyl aldehyde ⇌ cis-3-chloroprop-2-en-1-ol + NAD(+)  (intracellular)
   Genes: BT9727_0165 or BT9727_2006 or BT9727_2050 or BT9727_2367 or BT9727_2881 or BT9727_3273 or BT9727_4104

6. R05237, EC 1.2.1.3
   H2O + trans-3-Chloroallyl aldehyde ⇌ 2 H(+) + 3-chloroacrylate  (intracellular)
   Genes: BT9727_2591 or BT9727_3313

7. R05238, EC 1.2.1.3
   H2O + cis-3-Chloroallyl aldehyde ⇌ 2 H(+) + cis-3-Chloroacrylic acid  (intracellular)
   Genes: BT9727_2591 or BT9727_3313